Path2Models BMID000000140459: Pentose phosphate pathway
Organism: Bifidobacterium longum (strain NCC 2705)
22 reactions and 31 genes.
The model assigns no subsystems; reactions are grouped by the KEGG pathway of their KEGG reaction, so a group may be only a fragment of its pathway. Arrows are two-way because the pipeline did not curate directions.

- D-fructofuranose 1,6-bisphosphate(4-) ⇌ D-glyceraldehyde 3-phosphate + glycerone phosphate in the intracellular. D-fructose-1,6-bisphosphate D-glyceraldehyde-3-phosphate-lyase (glycerone-phosphate-forming) (EC 4.1.2.13), encoded by BL0550 or MetaCyc_GI1E_1221_MONOMER.
- sedoheptulose 7-phosphate(2-) + D-glyceraldehyde 3-phosphate ⇌ D-xylulose 5-phosphate(2-) + D-ribose 5-phosphate in the intracellular. Sedoheptulose-7-phosphate:D-glyceraldehyde-3-phosphate glycolaldehyde transferase (EC 2.2.1.1), encoded by BL0716 or MetaCyc_GI1E_380_MONOMER.
- H(+) + AMP + 5-phosphoribosyl diphosphate ⇌ ATP + D-ribose 5-phosphate in the intracellular. ATP:D-ribose-5-phosphate diphosphotransferase (EC 2.7.6.1), encoded by BL0418 or BL0963 or MetaCyc_GI1E_628_MONOMER or MetaCyc_GI1E_1099_MONOMER.
- H(+) + ADP + D-ribose 5-phosphate ⇌ ATP + beta-D-ribose in the intracellular. ATP:D-ribose 5-phosphotransferase (EC 2.7.1.15), encoded by BL1431 or BL1772.
- D-ribulose 5-phosphate(2-) ⇌ D-ribose 5-phosphate in the intracellular. D-ribose-5-phosphate aldose-ketose-isomerase (EC 5.3.1.20, 5.3.1.6), encoded by BL1623 or MetaCyc_GI1E_1605_MONOMER.
- alpha-D-ribose 1-phosphate(2-) ⇌ D-ribose 5-phosphate in the intracellular. D-Ribose 1,5-phosphomutase (EC 5.4.2.2, 5.4.2.7), encoded by BL1630.
- D-xylulose 5-phosphate(2-) ⇌ D-ribulose 5-phosphate(2-) in the intracellular. D-Ribulose-5-phosphate 3-epimerase (EC 5.1.3.1), encoded by BL0753 or MetaCyc_GI1E_421_MONOMER.
- CO(2) + D-ribulose 5-phosphate(2-) + NADPH ⇌ 6-phosphonatooxy-D-gluconate + NADP(+) in the intracellular. 6-phospho-D-gluconate:NADP+ 2-oxidoreductase (decarboxylating) (EC 1.1.1.-, 1.1.1.44), encoded by BL0444 or MetaCyc_GI1E_1125_MONOMER.
- H2O + 6-O-phosphono-D-glucono-1,5-lactone ⇌ H(+) + 6-phosphonatooxy-D-gluconate in the intracellular. 6-Phospho-D-glucono-1,5-lactone lactonohydrolase (EC 3.1.1.31), encoded by BL0443 or MetaCyc_GI1E_1124_MONOMER.
- H(+) + 6-phosphonatooxy-D-gluconate + ADP ⇌ ATP + D-gluconate in the intracellular. ATP:D-Gluconate 6-phosphotransferase (EC 2.7.1.12), encoded by BL0620 or MetaCyc_GI1E_1292_MONOMER.
- H2O + D-glucono-1,5-lactone ⇌ H(+) + D-gluconate in the intracellular. D-Glucono-1,5-lactone lactonohydrolase (EC 3.1.1.17), no gene assigned.
- H(+) + 6-O-phosphono-D-glucono-1,5-lactone + NADPH ⇌ NADP(+) + beta-D-glucose 6-phosphate(2-) in the intracellular. D-glucose-6-phosphate:NADP+ 1-oxidoreductase (EC 1.1.1.49), encoded by BL0440 or MetaCyc_GI1E_1122_MONOMER.
- alpha-D-glucose 6-phosphate(2-) ⇌ beta-D-glucose 6-phosphate(2-) in the intracellular. alpha-D-Glucose 6-phosphate ketol-isomerase (EC 5.1.3.15, 5.3.1.9), encoded by BL0279 or BL0472.
- H2O + NADP(+) + D-glyceraldehyde 3-phosphate ⇌ 2 H(+) + 3-phospho-D-glycerate + NADPH in the intracellular. D-glyceraldehyde 3-phosphate:NADP+ oxidoreductase (EC 1.2.1.9), encoded by MetaCyc_GI1E_205_MONOMER.
- D-xylulose 5-phosphate(2-) + D-erythrose 4-phosphate(2-) ⇌ D-glyceraldehyde 3-phosphate + beta-D-fructofuranose 6-phosphate(2-) in the intracellular. D-Fructose 6-phosphate:D-glyceraldehyde-3-phosphate glycolaldehyde transferase (EC 2.2.1.1), encoded by BL0716 or MetaCyc_GI1E_380_MONOMER.
- D-erythrose 4-phosphate(2-) + beta-D-fructofuranose 6-phosphate(2-) ⇌ sedoheptulose 7-phosphate(2-) + D-glyceraldehyde 3-phosphate in the intracellular. sedoheptulose-7-phosphate:D-glyceraldehyde-3-phosphate glyceronetransferase (EC 2.2.1.2), encoded by BL0715 or MetaCyc_GI1E_379_MONOMER.
- H2O + acetyl phosphate(2-) + D-glyceraldehyde 3-phosphate ⇌ D-xylulose 5-phosphate(2-) + phosphate in the intracellular. D-Xylulose 5-phosphate D-glyceraldehyde-3-phosphate-lyase (adding phosphate; acetyl-phosphate-forming) (EC 4.1.2.22, 4.1.2.9), encoded by MetaCyc_GI1E_625_MONOMER.
- beta-D-fructofuranose 6-phosphate(2-) ⇌ alpha-D-glucose 6-phosphate(2-) in the intracellular. alpha-D-Glucose 6-phosphate ketol-isomerase (EC 5.3.1.9), encoded by BL0279 or MetaCyc_GI1E_955_MONOMER.
- H2O + D-fructofuranose 1,6-bisphosphate(4-) ⇌ beta-D-fructofuranose 6-phosphate(2-) + phosphate in the intracellular. D-Fructose-1,6-bisphosphate 1-phosphohydrolase (EC 3.1.3.11), no gene assigned.
- H(+) + D-fructofuranose 1,6-bisphosphate(4-) + ADP ⇌ ATP + beta-D-fructofuranose 6-phosphate(2-) in the intracellular. ATP:D-fructose-6-phosphate 1-phosphotransferase (EC 2.7.1.11), no gene assigned.
- H(+) + 2-deoxy-D-ribofuranose 5-phosphate(2-) + ADP ⇌ ATP + Deoxyribose in the intracellular. R02750 (EC 2.7.1.15), encoded by BL1431 or BL1772.
- H(+) + 2-phospho-D-glycerate + ADP ⇌ D-glycerate + ATP in the intracellular. ATP:(R)-glycerate 2-phosphotransferase (EC 2.7.1.165, 2.7.1.31), encoded by MetaCyc_GI1E_509_MONOMER.